Arnold2014_fum2_Cold_Loopless_100140 (HAHerrmann/FluxSamplingCol0Fum2): genome-scale metabolic model of Arabidopsis thaliana
File Arnold2014_fum2_Cold_Loopless_100140.xml in the GitHub repository HAHerrmann/FluxSamplingCol0Fum2.

The model has 552 reactions, 504 metabolites and 633 genes. Metabolites by compartment: chloroplast 201, cytosol 156, mitochondrion 91, peroxisome 54, lumen 1, intermembraneSpace 1.

Subsystems (reactions, genes):
- transport: 124, 0
- export: 89, 0
- nucleotide metabolism: 20, 21
- pyruvate metabolism: 19, 24
- proline synthesis: 13, 7
- photorespiration: 11, 29
- histidine synthesis: 10, 11
- IMP synthesis: 10, 12
- starch degradation: 8, 10
- glycolysis: 8, 28
- import: 8, 0
- Shikimate pathway: 7, 10
- arginine synthesis: 7, 8
- glutamate synthesis: 7, 9
- glycine synthesis: 7, 17
- lysine synthesis: 7, 11
- starch synthesis: 6, 15
- cysteine synthesis: 6, 13
- isoleucine synthesis: 6, 9
- leucine synthesis: 6, 14
- methionine synthesis: 6, 13
- tryptophan synthesis: 6, 15
- light reactions: 5, 55
- Calvin-Benson cycle: 5, 19
- tricarboxylic acid cycle: 5, 16
- pentose phosphate pathway: 5, 15
- aspartate synthesis: 5, 11
- glutamate degradation: 5, 12
- proline degradation: 5, 3
- UMP synthesis: 5, 4
- Calvin-Benson cycle, glycolysis: 4, 13
- Calvin-Benson cycle, pentose phosphate pathway: 4, 6
- sucrose synthesis: 4, 6
- gluconeogenesis, glycolysis: 4, 12
- tricarboxylic acid cycle, glyoxylate cycle: 4, 8
- oxidative phosphorylation: 4, 66
- ADN salvage: 4, 10
- sulfur assimilation: 4, 11
- leucine synthesis, valine synthesis: 4, 4
- biomass reaction: 4, 0
- sucrose synthesis, gluconeogenesis, glycolysis: 3, 10
- sucrose degradation: 3, 10
- cellulose synthesis: 3, 10
- gluconeogenesis: 3, 11
- pyruvate decarboxylation: 3, 7
- pyrophosphate recycling: 3, 9
- THF recycling: 3, 4
- nitrate assimilation: 3, 4
- alanine synthesis: 3, 4
- glutamine synthesis: 3, 7
- methionine synthesis, threonine synthesis: 3, 4
- serine synthesis: 3, 6
- GMP synthesis: 3, 5
- maintenance: 3, 0
- Exchange and demand reactions: 3, 0
- trehalose synthesis: 2, 13
- photorespiration, glycine synthesis: 2, 4
- actyl-coenzyme A synthesis: 2, 7
- fatty acid synthesis: 2, 7
- carbon fixation: 2, 14
- methionine synthesis, THF recycling: 2, 10
- phenylalanine synthesis, tyrosine synthesis: 2, 4
- AMP synthesis: 2, 4
- starch degradation, sucrose degradation: 1, 1
- sucrose synthesis, sucrose degradation, gluconeogenesis: 1, 3
- sucrose synthesis, sucrose degradation: 1, 3
- sucrose synthesis, sucrose degradation, pyrophosphate recycling: 1, 2
- pyruvate decarboxylation, tricarboxylic acid cycle: 1, 3
- tricarboxylic acid cycle, oxidative phosphorylation: 1, 12
- PRPP synthesis: 1, 4
- TRX recycling: 1, 4
- arginine synthesis, UMP synthesis: 1, 2
- arginine synthesis, IMP synthesis, AMP synthesis: 1, 1
- asparagine synthesis, lysine synthesis, methionine synthesis: 1, 3
- isoleucine synthesis, leucine synthesis, valine synthesis: 1, 2
- lysine synthesis, methionine synthesis, threonine synthesis: 1, 6
- phenylalanine synthesis: 1, 6
- serine racemization: 1, 1
- threonine synthesis: 1, 3
- tyrosine synthesis: 1, 1
- valine synthesis: 1, 3
- CTP synthesis: 1, 5
- im-/export: 1, 0

Biomass reaction Carbon limiting biomass: 42.3346 Tyrosine [cytosol] + 125.429 Threonine [cytosol] + 45.7267 Glutamine [cytosol] + 14.6073 Ornithine [chloroplast] + 227.347 Starch, X+2 glucose units [chloroplast] + 0.37141 2-Deoxyguanosine 5-triphosphate [cytosol] + 1.30199 Succinate [mitochondrion] + 59.6508 Phenylalanine [cytosol] + 77.5839 Fumarate [mitochondrion] + 61.8204 Asparagine [cytosol] + 0.15305 GABA, 4-Aminobutyrate [cytosol] + 27.9121 Cysteine [cytosol] + 0.49638 Cytidine triphosphate [cytosol] + 363.883 Cellulose, 2 repeat units [cytosol] + 779.97 Malonyl-acyl-carrier-protein [chloroplast] + 0.31189 Shikimate [chloroplast] + 0.40478 Guanosine triphosphate [cytosol] + 33.8494 Glucose [cytosol] + 0.68091 2-Deoxyadenosine 5-triphosphate [cytosol] + 30.3798 Methionine [cytosol] + 132.782 Serine [cytosol] + 0.61307 Uridine triphosphate [cytosol] + 96.8832 Proline [cytosol] + 0.40366 2-Deoxycytidine 5-triphosphate [cytosol] + 0.69281 2-Deoxythymidine 5-triphosphate [cytosol] + 45.3982 Sucrose [cytosol] + 92.8976 Lysine [cytosol] + 2.27742 Maltose [cytosol] + 38.112 Malate [mitochondrion] + 131.213 Valine [cytosol] + 142.422 Leucine [cytosol] + 80.5717 Isoleucine [cytosol] + 14.7742 Fructose [cytosol] + 103.376 Glutamate [cytosol] + 0.58559 Adenosine triphosphate [cytosol] + 245.77 Glycine [cytosol] + 90.6841 Aspartate [cytosol] + 15.0859 Tryptophan [cytosol] + 5.53164 Urea [mitochondrion] + 29.8197 Histidine [cytosol] + 64.1977 Arginine [cytosol] + 207.461 Alanine [cytosol] + 1.15818 Trehalose [cytosol] => 779.97 Acyl-carrier protein [chloroplast] + 2673.89 H+, proton [chloroplast]

Biomass reaction Nitrogen limiting biomass: 71.7365 Tyrosine [cytosol] + 204.616 Threonine [cytosol] + 84.1204 Glutamine [cytosol] + 9.64682 Ornithine [chloroplast] + 335.543 Starch, X+2 glucose units [chloroplast] + 0.39378 2-Deoxyguanosine 5-triphosphate [cytosol] + 1.62992 Succinate [mitochondrion] + 101.656 Phenylalanine [cytosol] + 11.5874 Fumarate [mitochondrion] + 110.85 Asparagine [cytosol] + 0.58323 GABA, 4-Aminobutyrate [cytosol] + 47.3624 Cysteine [cytosol] + 0.52628 Cytidine triphosphate [cytosol] + 363.883 Cellulose, 2 repeat units [cytosol] + 826.957 Malonyl-acyl-carrier-protein [chloroplast] + 0.19059 Shikimate [chloroplast] + 0.42916 Guanosine triphosphate [cytosol] + 23.5392 Glucose [cytosol] + 0.72193 2-Deoxyadenosine 5-triphosphate [cytosol] + 51.8182 Methionine [cytosol] + 224.023 Serine [cytosol] + 0.65 Uridine triphosphate [cytosol] + 164.003 Proline [cytosol] + 0.42798 2-Deoxycytidine 5-triphosphate [cytosol] + 0.73455 2-Deoxythymidine 5-triphosphate [cytosol] + 87.0151 Sucrose [cytosol] + 159.107 Lysine [cytosol] + 5.37965 Maltose [cytosol] + 10.8986 Malate [mitochondrion] + 222.618 Valine [cytosol] + 241.743 Leucine [cytosol] + 136.842 Isoleucine [cytosol] + 10.6691 Fructose [cytosol] + 176.895 Glutamate [cytosol] + 0.62086 Adenosine triphosphate [cytosol] + 415.158 Glycine [cytosol] + 154.489 Aspartate [cytosol] + 26.6481 Tryptophan [cytosol] + 10.3653 Urea [mitochondrion] + 50.5994 Histidine [cytosol] + 142.535 Arginine [cytosol] + 351.016 Alanine [cytosol] + 2.82436 Trehalose [cytosol] => 826.957 Acyl-carrier protein [chloroplast] + 5581.92 H+, proton [chloroplast]